(+DemandPHBrxns)_Model (EnuhBlaise/Halomonas-elongata-Genome-Scale-Model): Cysteine Metabolism
Organism: an organism or community that the file does not name
13 reactions and 20 genes.
The model file names no subsystems; reactions are grouped by the subsystem or pathway that their identifiers have in BiGG, VMH, KEGG or MetaCyc, so a group may be only a fragment of its pathway.

reaction | equation | compartment | EC | gene rule | PMID
AMPTASECG: Alanyl aminopeptidase (cys-gly) | Cys-Gly + H2O → L-Cysteine + Glycine | cytosol | 3.4.13.18 | fig_6666666_879901_peg_1412 or fig_6666666_879901_peg_2830 or fig_6666666_879901_peg_3317 or fig_6666666_879901_peg_458 | -
CYSDS: Cysteine Desulfhydrase | L-Cysteine + H2O → Hydrogen sulfide + Ammonium + Pyruvate | cytosol | 4.4.1.8 | fig_6666666_879901_peg_2897 | -
CYSS: Cysteine synthase | O-Acetyl-L-serine + Hydrogen sulfide → Acetate + L-Cysteine + H+ | cytosol | 2.5.1.65 | fig_6666666_879901_peg_2445 | -
CYSDSF: Cysteine desulfurase | L-Cysteine → L-Alanine + Sulfur | cytosol | - | fig_6666666_879901_peg_1412 | -
SADT2: Sulfate adenyltransferase | ATP + GTP + H2O + Sulfate → Adenosine 5'-phosphosulfate + GDP + Phosphate + Diphosphate | cytosol | 2.7.7.4 | fig_6666666_879901_peg_1590 or fig_6666666_879901_peg_639 or (fig_6666666_879901_peg_1590 and fig_6666666_879901_peg_1592) | -
ADSK: Adenylyl-sulfate kinase | Adenosine 5'-phosphosulfate + ATP → ADP + H+ + 3'-Phosphoadenylyl sulfate | cytosol | 2.7.1.25 | fig_6666666_879901_peg_1702 | -
PAPSR: Phosphoadenylyl-sulfate reductase (thioredoxin) | 3'-Phosphoadenylyl sulfate + Reduced thioredoxin → 2 H+ + Adenosine 3',5'-bisphosphate + Sulfite + Oxidized thioredoxin | cytosol | 1.8.4.8 | fig_6666666_879901_peg_2923 or fig_6666666_879901_peg_2925 or (fig_6666666_879901_peg_1480 and fig_6666666_879901_peg_2923) or (fig_6666666_879901_peg_2923 and fig_6666666_879901_peg_2925) | -
BPNT: 3',5'-bisphosphate nucleotidase | H2O + Adenosine 3',5'-bisphosphate → AMP + Phosphate | cytosol | 3.1.3.7 | fig_6666666_879901_peg_3870 | -
SULR: Sulfite reductase  NADPH2 | 5 H+ + 3 NADPH + Sulfite → 3 H2O + Hydrogen sulfide + 3 NADP+ | cytosol | 1.8.1.2 | fig_6666666_879901_peg_299 | -
PAPSR2: Phosphoadenylyl-sulfate reductase (glutaredoxin) | Glutaredoxin (reduced) + 3'-Phosphoadenylyl sulfate → Glutaredoxin (oxidized) + 2 H+ + Adenosine 3',5'-bisphosphate + Sulfite | cytosol | 1.8.4.8 | fig_6666666_879901_peg_1107 or fig_6666666_879901_peg_2886 or fig_6666666_879901_peg_2923 or (fig_6666666_879901_peg_1107 and fig_6666666_879901_peg_2923) or (fig_6666666_879901_peg_2886 and fig_6666666_879901_peg_2923) | -
SERAT: Serine O-acetyltransferase | Acetyl-CoA + L-Serine ⇌ O-Acetyl-L-serine + CoA | cytosol | 2.3.1.30 | fig_6666666_879901_peg_1410 or fig_6666666_879901_peg_3795 | -
SLCYSS: O-acetyl-L-serine sulfhydrylase | O-Acetyl-L-serine + Thiosulfate → Acetate + S-Sulfo-L-cysteine | cytosol | 2.5.1.47 | fig_6666666_879901_peg_2445 or fig_6666666_879901_peg_4020 | -
SCYSSL: S-sulfo-L-cysteine sulfite lyase | 2 Reduced glutathione + S-Sulfo-L-cysteine → L-Cysteine + Oxidized glutathione + H+ + Sulfite | cytosol | - | - | -

Genes: fig_6666666_879901_peg_1702, fig_6666666_879901_peg_1412, fig_6666666_879901_peg_2830, fig_6666666_879901_peg_3317, fig_6666666_879901_peg_458, fig_6666666_879901_peg_3870, fig_6666666_879901_peg_2897, fig_6666666_879901_peg_2445, fig_6666666_879901_peg_2923, fig_6666666_879901_peg_2925, fig_6666666_879901_peg_1480, fig_6666666_879901_peg_1107, fig_6666666_879901_peg_2886, fig_6666666_879901_peg_1590, fig_6666666_879901_peg_639, fig_6666666_879901_peg_1592, fig_6666666_879901_peg_1410, fig_6666666_879901_peg_3795, fig_6666666_879901_peg_4020, fig_6666666_879901_peg_299